One subsystem of ecModel_batch (SysBioChalmers/EnzymeConstrained_humanModels), a genome-scale metabolic model of Homo sapiens: 326 reactions and 21 genes (part 3 of 6).

115. (arm)
   405 ATP + 810 H2O + haptoglobin → pmet_HMR_5274  (lysosome)
   Genes: CTSA or CTSG or LGMN or CTSZ or CTSH or CTSC or CTSD or NAPSA or CTSL or CTSV or CTSK or CTSS or CTSB or TPP1 or CTSW or CTSF or CTSE or CTSO

116. (No1)
   1.5632e-07 prot_P10619 [extracellular] + pmet_HMR_5274 [lysosome] → 405 ADP [lysosome] + 30 alanine [lysosome] + 9 arginine [lysosome] + 21 asparagine [lysosome] + 25 aspartate [lysosome] + 12 cysteine [lysosome] + 25 glutamate [lysosome] + 17 glutamine [lysosome] + 31 glycine [lysosome] + 411 H+ [lysosome] + 13 histidine [lysosome] + 18 isoleucine [lysosome] + 31 leucine [lysosome] + 35 lysine [lysosome] + 5 methionine [lysosome] + 8 phenylalanine [lysosome] + 405 Pi [lysosome] + 21 proline [lysosome] + 18 serine [lysosome] + 22 threonine [lysosome] + 8 tryptophan [lysosome] + 21 tyrosine [lysosome] + 36 valine [lysosome]
   Genes: CTSA

117. (No2)
   2.7778e-06 prot_P08311 [extracellular] + pmet_HMR_5274 [lysosome] → 405 ADP [lysosome] + 30 alanine [lysosome] + 9 arginine [lysosome] + 21 asparagine [lysosome] + 25 aspartate [lysosome] + 12 cysteine [lysosome] + 25 glutamate [lysosome] + 17 glutamine [lysosome] + 31 glycine [lysosome] + 411 H+ [lysosome] + 13 histidine [lysosome] + 18 isoleucine [lysosome] + 31 leucine [lysosome] + 35 lysine [lysosome] + 5 methionine [lysosome] + 8 phenylalanine [lysosome] + 405 Pi [lysosome] + 21 proline [lysosome] + 18 serine [lysosome] + 22 threonine [lysosome] + 8 tryptophan [lysosome] + 21 tyrosine [lysosome] + 36 valine [lysosome]
   Genes: CTSG

118. (No3)
   6.0386e-06 prot_Q99538 [extracellular] + pmet_HMR_5274 [lysosome] → 405 ADP [lysosome] + 30 alanine [lysosome] + 9 arginine [lysosome] + 21 asparagine [lysosome] + 25 aspartate [lysosome] + 12 cysteine [lysosome] + 25 glutamate [lysosome] + 17 glutamine [lysosome] + 31 glycine [lysosome] + 411 H+ [lysosome] + 13 histidine [lysosome] + 18 isoleucine [lysosome] + 31 leucine [lysosome] + 35 lysine [lysosome] + 5 methionine [lysosome] + 8 phenylalanine [lysosome] + 405 Pi [lysosome] + 21 proline [lysosome] + 18 serine [lysosome] + 22 threonine [lysosome] + 8 tryptophan [lysosome] + 21 tyrosine [lysosome] + 36 valine [lysosome]
   Genes: LGMN

119. (No4)
   4.5687e-05 prot_Q9UBR2 [extracellular] + pmet_HMR_5274 [lysosome] → 405 ADP [lysosome] + 30 alanine [lysosome] + 9 arginine [lysosome] + 21 asparagine [lysosome] + 25 aspartate [lysosome] + 12 cysteine [lysosome] + 25 glutamate [lysosome] + 17 glutamine [lysosome] + 31 glycine [lysosome] + 411 H+ [lysosome] + 13 histidine [lysosome] + 18 isoleucine [lysosome] + 31 leucine [lysosome] + 35 lysine [lysosome] + 5 methionine [lysosome] + 8 phenylalanine [lysosome] + 405 Pi [lysosome] + 21 proline [lysosome] + 18 serine [lysosome] + 22 threonine [lysosome] + 8 tryptophan [lysosome] + 21 tyrosine [lysosome] + 36 valine [lysosome]
   Genes: CTSZ

120. (No5)
   0.00010979 prot_P09668 [extracellular] + pmet_HMR_5274 [lysosome] → 405 ADP [lysosome] + 30 alanine [lysosome] + 9 arginine [lysosome] + 21 asparagine [lysosome] + 25 aspartate [lysosome] + 12 cysteine [lysosome] + 25 glutamate [lysosome] + 17 glutamine [lysosome] + 31 glycine [lysosome] + 411 H+ [lysosome] + 13 histidine [lysosome] + 18 isoleucine [lysosome] + 31 leucine [lysosome] + 35 lysine [lysosome] + 5 methionine [lysosome] + 8 phenylalanine [lysosome] + 405 Pi [lysosome] + 21 proline [lysosome] + 18 serine [lysosome] + 22 threonine [lysosome] + 8 tryptophan [lysosome] + 21 tyrosine [lysosome] + 36 valine [lysosome]
   Genes: CTSH

121. (No6)
   9.4805e-07 prot_P53634 [extracellular] + pmet_HMR_5274 [lysosome] → 405 ADP [lysosome] + 30 alanine [lysosome] + 9 arginine [lysosome] + 21 asparagine [lysosome] + 25 aspartate [lysosome] + 12 cysteine [lysosome] + 25 glutamate [lysosome] + 17 glutamine [lysosome] + 31 glycine [lysosome] + 411 H+ [lysosome] + 13 histidine [lysosome] + 18 isoleucine [lysosome] + 31 leucine [lysosome] + 35 lysine [lysosome] + 5 methionine [lysosome] + 8 phenylalanine [lysosome] + 405 Pi [lysosome] + 21 proline [lysosome] + 18 serine [lysosome] + 22 threonine [lysosome] + 8 tryptophan [lysosome] + 21 tyrosine [lysosome] + 36 valine [lysosome]
   Genes: CTSC

122. (No7)
   8.8464e-06 prot_P07339 [extracellular] + pmet_HMR_5274 [lysosome] → 405 ADP [lysosome] + 30 alanine [lysosome] + 9 arginine [lysosome] + 21 asparagine [lysosome] + 25 aspartate [lysosome] + 12 cysteine [lysosome] + 25 glutamate [lysosome] + 17 glutamine [lysosome] + 31 glycine [lysosome] + 411 H+ [lysosome] + 13 histidine [lysosome] + 18 isoleucine [lysosome] + 31 leucine [lysosome] + 35 lysine [lysosome] + 5 methionine [lysosome] + 8 phenylalanine [lysosome] + 405 Pi [lysosome] + 21 proline [lysosome] + 18 serine [lysosome] + 22 threonine [lysosome] + 8 tryptophan [lysosome] + 21 tyrosine [lysosome] + 36 valine [lysosome]
   Genes: CTSD

123. (No8)
   7.716e-07 prot_O96009 [extracellular] + pmet_HMR_5274 [lysosome] → 405 ADP [lysosome] + 30 alanine [lysosome] + 9 arginine [lysosome] + 21 asparagine [lysosome] + 25 aspartate [lysosome] + 12 cysteine [lysosome] + 25 glutamate [lysosome] + 17 glutamine [lysosome] + 31 glycine [lysosome] + 411 H+ [lysosome] + 13 histidine [lysosome] + 18 isoleucine [lysosome] + 31 leucine [lysosome] + 35 lysine [lysosome] + 5 methionine [lysosome] + 8 phenylalanine [lysosome] + 405 Pi [lysosome] + 21 proline [lysosome] + 18 serine [lysosome] + 22 threonine [lysosome] + 8 tryptophan [lysosome] + 21 tyrosine [lysosome] + 36 valine [lysosome]
   Genes: NAPSA

124. (No9)
   5.5556e-06 prot_P07711 [extracellular] + pmet_HMR_5274 [lysosome] → 405 ADP [lysosome] + 30 alanine [lysosome] + 9 arginine [lysosome] + 21 asparagine [lysosome] + 25 aspartate [lysosome] + 12 cysteine [lysosome] + 25 glutamate [lysosome] + 17 glutamine [lysosome] + 31 glycine [lysosome] + 411 H+ [lysosome] + 13 histidine [lysosome] + 18 isoleucine [lysosome] + 31 leucine [lysosome] + 35 lysine [lysosome] + 5 methionine [lysosome] + 8 phenylalanine [lysosome] + 405 Pi [lysosome] + 21 proline [lysosome] + 18 serine [lysosome] + 22 threonine [lysosome] + 8 tryptophan [lysosome] + 21 tyrosine [lysosome] + 36 valine [lysosome]
   Genes: CTSL

125. (No10)
   1.7806e-06 prot_O60911 [extracellular] + pmet_HMR_5274 [lysosome] → 405 ADP [lysosome] + 30 alanine [lysosome] + 9 arginine [lysosome] + 21 asparagine [lysosome] + 25 aspartate [lysosome] + 12 cysteine [lysosome] + 25 glutamate [lysosome] + 17 glutamine [lysosome] + 31 glycine [lysosome] + 411 H+ [lysosome] + 13 histidine [lysosome] + 18 isoleucine [lysosome] + 31 leucine [lysosome] + 35 lysine [lysosome] + 5 methionine [lysosome] + 8 phenylalanine [lysosome] + 405 Pi [lysosome] + 21 proline [lysosome] + 18 serine [lysosome] + 22 threonine [lysosome] + 8 tryptophan [lysosome] + 21 tyrosine [lysosome] + 36 valine [lysosome]
   Genes: CTSV

126. (No11)
   3.0525e-06 prot_P43235 [extracellular] + pmet_HMR_5274 [lysosome] → 405 ADP [lysosome] + 30 alanine [lysosome] + 9 arginine [lysosome] + 21 asparagine [lysosome] + 25 aspartate [lysosome] + 12 cysteine [lysosome] + 25 glutamate [lysosome] + 17 glutamine [lysosome] + 31 glycine [lysosome] + 411 H+ [lysosome] + 13 histidine [lysosome] + 18 isoleucine [lysosome] + 31 leucine [lysosome] + 35 lysine [lysosome] + 5 methionine [lysosome] + 8 phenylalanine [lysosome] + 405 Pi [lysosome] + 21 proline [lysosome] + 18 serine [lysosome] + 22 threonine [lysosome] + 8 tryptophan [lysosome] + 21 tyrosine [lysosome] + 36 valine [lysosome]
   Genes: CTSK

127. (No12)
   6.3131e-06 prot_P25774 [extracellular] + pmet_HMR_5274 [lysosome] → 405 ADP [lysosome] + 30 alanine [lysosome] + 9 arginine [lysosome] + 21 asparagine [lysosome] + 25 aspartate [lysosome] + 12 cysteine [lysosome] + 25 glutamate [lysosome] + 17 glutamine [lysosome] + 31 glycine [lysosome] + 411 H+ [lysosome] + 13 histidine [lysosome] + 18 isoleucine [lysosome] + 31 leucine [lysosome] + 35 lysine [lysosome] + 5 methionine [lysosome] + 8 phenylalanine [lysosome] + 405 Pi [lysosome] + 21 proline [lysosome] + 18 serine [lysosome] + 22 threonine [lysosome] + 8 tryptophan [lysosome] + 21 tyrosine [lysosome] + 36 valine [lysosome]
   Genes: CTSS

128. (No13)
   7.6313e-07 prot_P07858 [extracellular] + pmet_HMR_5274 [lysosome] → 405 ADP [lysosome] + 30 alanine [lysosome] + 9 arginine [lysosome] + 21 asparagine [lysosome] + 25 aspartate [lysosome] + 12 cysteine [lysosome] + 25 glutamate [lysosome] + 17 glutamine [lysosome] + 31 glycine [lysosome] + 411 H+ [lysosome] + 13 histidine [lysosome] + 18 isoleucine [lysosome] + 31 leucine [lysosome] + 35 lysine [lysosome] + 5 methionine [lysosome] + 8 phenylalanine [lysosome] + 405 Pi [lysosome] + 21 proline [lysosome] + 18 serine [lysosome] + 22 threonine [lysosome] + 8 tryptophan [lysosome] + 21 tyrosine [lysosome] + 36 valine [lysosome]
   Genes: CTSB

129. (No14)
   6.6677e-06 prot_O14773 [extracellular] + pmet_HMR_5274 [lysosome] → 405 ADP [lysosome] + 30 alanine [lysosome] + 9 arginine [lysosome] + 21 asparagine [lysosome] + 25 aspartate [lysosome] + 12 cysteine [lysosome] + 25 glutamate [lysosome] + 17 glutamine [lysosome] + 31 glycine [lysosome] + 411 H+ [lysosome] + 13 histidine [lysosome] + 18 isoleucine [lysosome] + 31 leucine [lysosome] + 35 lysine [lysosome] + 5 methionine [lysosome] + 8 phenylalanine [lysosome] + 405 Pi [lysosome] + 21 proline [lysosome] + 18 serine [lysosome] + 22 threonine [lysosome] + 8 tryptophan [lysosome] + 21 tyrosine [lysosome] + 36 valine [lysosome]
   Genes: TPP1

130. (No15)
   7.6313e-07 prot_P56202 [extracellular] + pmet_HMR_5274 [lysosome] → 405 ADP [lysosome] + 30 alanine [lysosome] + 9 arginine [lysosome] + 21 asparagine [lysosome] + 25 aspartate [lysosome] + 12 cysteine [lysosome] + 25 glutamate [lysosome] + 17 glutamine [lysosome] + 31 glycine [lysosome] + 411 H+ [lysosome] + 13 histidine [lysosome] + 18 isoleucine [lysosome] + 31 leucine [lysosome] + 35 lysine [lysosome] + 5 methionine [lysosome] + 8 phenylalanine [lysosome] + 405 Pi [lysosome] + 21 proline [lysosome] + 18 serine [lysosome] + 22 threonine [lysosome] + 8 tryptophan [lysosome] + 21 tyrosine [lysosome] + 36 valine [lysosome]
   Genes: CTSW

131. (No16)
   9.5785e-05 prot_Q9UBX1 [extracellular] + pmet_HMR_5274 [lysosome] → 405 ADP [lysosome] + 30 alanine [lysosome] + 9 arginine [lysosome] + 21 asparagine [lysosome] + 25 aspartate [lysosome] + 12 cysteine [lysosome] + 25 glutamate [lysosome] + 17 glutamine [lysosome] + 31 glycine [lysosome] + 411 H+ [lysosome] + 13 histidine [lysosome] + 18 isoleucine [lysosome] + 31 leucine [lysosome] + 35 lysine [lysosome] + 5 methionine [lysosome] + 8 phenylalanine [lysosome] + 405 Pi [lysosome] + 21 proline [lysosome] + 18 serine [lysosome] + 22 threonine [lysosome] + 8 tryptophan [lysosome] + 21 tyrosine [lysosome] + 36 valine [lysosome]
   Genes: CTSF

132. (No17)
   7.716e-07 prot_P14091 [extracellular] + pmet_HMR_5274 [lysosome] → 405 ADP [lysosome] + 30 alanine [lysosome] + 9 arginine [lysosome] + 21 asparagine [lysosome] + 25 aspartate [lysosome] + 12 cysteine [lysosome] + 25 glutamate [lysosome] + 17 glutamine [lysosome] + 31 glycine [lysosome] + 411 H+ [lysosome] + 13 histidine [lysosome] + 18 isoleucine [lysosome] + 31 leucine [lysosome] + 35 lysine [lysosome] + 5 methionine [lysosome] + 8 phenylalanine [lysosome] + 405 Pi [lysosome] + 21 proline [lysosome] + 18 serine [lysosome] + 22 threonine [lysosome] + 8 tryptophan [lysosome] + 21 tyrosine [lysosome] + 36 valine [lysosome]
   Genes: CTSE

133. (No18)
   7.6313e-07 prot_P43234 [extracellular] + pmet_HMR_5274 [lysosome] → 405 ADP [lysosome] + 30 alanine [lysosome] + 9 arginine [lysosome] + 21 asparagine [lysosome] + 25 aspartate [lysosome] + 12 cysteine [lysosome] + 25 glutamate [lysosome] + 17 glutamine [lysosome] + 31 glycine [lysosome] + 411 H+ [lysosome] + 13 histidine [lysosome] + 18 isoleucine [lysosome] + 31 leucine [lysosome] + 35 lysine [lysosome] + 5 methionine [lysosome] + 8 phenylalanine [lysosome] + 405 Pi [lysosome] + 21 proline [lysosome] + 18 serine [lysosome] + 22 threonine [lysosome] + 8 tryptophan [lysosome] + 21 tyrosine [lysosome] + 36 valine [lysosome]
   Genes: CTSO

134. (arm)
   809 ATP + 1618 H2O + plasminogen → pmet_HMR_5276  (lysosome)
   Genes: CTSA or CTSG or LGMN or CTSZ or CTSH or CTSC or CTSD or NAPSA or CTSL or CTSV or CTSK or CTSS or CTSB or TPP1 or CTSW or CTSF or CTSE or CTSO

135. (No1)
   1.5632e-07 prot_P10619 [extracellular] + pmet_HMR_5276 [lysosome] → 809 ADP [lysosome] + 37 alanine [lysosome] + 42 arginine [lysosome] + 40 asparagine [lysosome] + 36 aspartate [lysosome] + 48 cysteine [lysosome] + 56 glutamate [lysosome] + 31 glutamine [lysosome] + 62 glycine [lysosome] + 810 H+ [lysosome] + 24 histidine [lysosome] + 22 isoleucine [lysosome] + 48 leucine [lysosome] + 49 lysine [lysosome] + 11 methionine [lysosome] + 21 phenylalanine [lysosome] + 809 Pi [lysosome] + 69 proline [lysosome] + 56 serine [lysosome] + 61 threonine [lysosome] + 19 tryptophan [lysosome] + 30 tyrosine [lysosome] + 48 valine [lysosome]
   Genes: CTSA

136. (No2)
   2.7778e-06 prot_P08311 [extracellular] + pmet_HMR_5276 [lysosome] → 809 ADP [lysosome] + 37 alanine [lysosome] + 42 arginine [lysosome] + 40 asparagine [lysosome] + 36 aspartate [lysosome] + 48 cysteine [lysosome] + 56 glutamate [lysosome] + 31 glutamine [lysosome] + 62 glycine [lysosome] + 810 H+ [lysosome] + 24 histidine [lysosome] + 22 isoleucine [lysosome] + 48 leucine [lysosome] + 49 lysine [lysosome] + 11 methionine [lysosome] + 21 phenylalanine [lysosome] + 809 Pi [lysosome] + 69 proline [lysosome] + 56 serine [lysosome] + 61 threonine [lysosome] + 19 tryptophan [lysosome] + 30 tyrosine [lysosome] + 48 valine [lysosome]
   Genes: CTSG

137. (No3)
   6.0386e-06 prot_Q99538 [extracellular] + pmet_HMR_5276 [lysosome] → 809 ADP [lysosome] + 37 alanine [lysosome] + 42 arginine [lysosome] + 40 asparagine [lysosome] + 36 aspartate [lysosome] + 48 cysteine [lysosome] + 56 glutamate [lysosome] + 31 glutamine [lysosome] + 62 glycine [lysosome] + 810 H+ [lysosome] + 24 histidine [lysosome] + 22 isoleucine [lysosome] + 48 leucine [lysosome] + 49 lysine [lysosome] + 11 methionine [lysosome] + 21 phenylalanine [lysosome] + 809 Pi [lysosome] + 69 proline [lysosome] + 56 serine [lysosome] + 61 threonine [lysosome] + 19 tryptophan [lysosome] + 30 tyrosine [lysosome] + 48 valine [lysosome]
   Genes: LGMN

138. (No4)
   4.5687e-05 prot_Q9UBR2 [extracellular] + pmet_HMR_5276 [lysosome] → 809 ADP [lysosome] + 37 alanine [lysosome] + 42 arginine [lysosome] + 40 asparagine [lysosome] + 36 aspartate [lysosome] + 48 cysteine [lysosome] + 56 glutamate [lysosome] + 31 glutamine [lysosome] + 62 glycine [lysosome] + 810 H+ [lysosome] + 24 histidine [lysosome] + 22 isoleucine [lysosome] + 48 leucine [lysosome] + 49 lysine [lysosome] + 11 methionine [lysosome] + 21 phenylalanine [lysosome] + 809 Pi [lysosome] + 69 proline [lysosome] + 56 serine [lysosome] + 61 threonine [lysosome] + 19 tryptophan [lysosome] + 30 tyrosine [lysosome] + 48 valine [lysosome]
   Genes: CTSZ

139. (No5)
   0.00010979 prot_P09668 [extracellular] + pmet_HMR_5276 [lysosome] → 809 ADP [lysosome] + 37 alanine [lysosome] + 42 arginine [lysosome] + 40 asparagine [lysosome] + 36 aspartate [lysosome] + 48 cysteine [lysosome] + 56 glutamate [lysosome] + 31 glutamine [lysosome] + 62 glycine [lysosome] + 810 H+ [lysosome] + 24 histidine [lysosome] + 22 isoleucine [lysosome] + 48 leucine [lysosome] + 49 lysine [lysosome] + 11 methionine [lysosome] + 21 phenylalanine [lysosome] + 809 Pi [lysosome] + 69 proline [lysosome] + 56 serine [lysosome] + 61 threonine [lysosome] + 19 tryptophan [lysosome] + 30 tyrosine [lysosome] + 48 valine [lysosome]
   Genes: CTSH

140. (No6)
   9.4805e-07 prot_P53634 [extracellular] + pmet_HMR_5276 [lysosome] → 809 ADP [lysosome] + 37 alanine [lysosome] + 42 arginine [lysosome] + 40 asparagine [lysosome] + 36 aspartate [lysosome] + 48 cysteine [lysosome] + 56 glutamate [lysosome] + 31 glutamine [lysosome] + 62 glycine [lysosome] + 810 H+ [lysosome] + 24 histidine [lysosome] + 22 isoleucine [lysosome] + 48 leucine [lysosome] + 49 lysine [lysosome] + 11 methionine [lysosome] + 21 phenylalanine [lysosome] + 809 Pi [lysosome] + 69 proline [lysosome] + 56 serine [lysosome] + 61 threonine [lysosome] + 19 tryptophan [lysosome] + 30 tyrosine [lysosome] + 48 valine [lysosome]
   Genes: CTSC

141. (No7)
   8.8464e-06 prot_P07339 [extracellular] + pmet_HMR_5276 [lysosome] → 809 ADP [lysosome] + 37 alanine [lysosome] + 42 arginine [lysosome] + 40 asparagine [lysosome] + 36 aspartate [lysosome] + 48 cysteine [lysosome] + 56 glutamate [lysosome] + 31 glutamine [lysosome] + 62 glycine [lysosome] + 810 H+ [lysosome] + 24 histidine [lysosome] + 22 isoleucine [lysosome] + 48 leucine [lysosome] + 49 lysine [lysosome] + 11 methionine [lysosome] + 21 phenylalanine [lysosome] + 809 Pi [lysosome] + 69 proline [lysosome] + 56 serine [lysosome] + 61 threonine [lysosome] + 19 tryptophan [lysosome] + 30 tyrosine [lysosome] + 48 valine [lysosome]
   Genes: CTSD

142. (No8)
   0.079365 prot_O96009 [extracellular] + pmet_HMR_5276 [lysosome] → 809 ADP [lysosome] + 37 alanine [lysosome] + 42 arginine [lysosome] + 40 asparagine [lysosome] + 36 aspartate [lysosome] + 48 cysteine [lysosome] + 56 glutamate [lysosome] + 31 glutamine [lysosome] + 62 glycine [lysosome] + 810 H+ [lysosome] + 24 histidine [lysosome] + 22 isoleucine [lysosome] + 48 leucine [lysosome] + 49 lysine [lysosome] + 11 methionine [lysosome] + 21 phenylalanine [lysosome] + 809 Pi [lysosome] + 69 proline [lysosome] + 56 serine [lysosome] + 61 threonine [lysosome] + 19 tryptophan [lysosome] + 30 tyrosine [lysosome] + 48 valine [lysosome]
   Genes: NAPSA

143. (No9)
   5.5556e-06 prot_P07711 [extracellular] + pmet_HMR_5276 [lysosome] → 809 ADP [lysosome] + 37 alanine [lysosome] + 42 arginine [lysosome] + 40 asparagine [lysosome] + 36 aspartate [lysosome] + 48 cysteine [lysosome] + 56 glutamate [lysosome] + 31 glutamine [lysosome] + 62 glycine [lysosome] + 810 H+ [lysosome] + 24 histidine [lysosome] + 22 isoleucine [lysosome] + 48 leucine [lysosome] + 49 lysine [lysosome] + 11 methionine [lysosome] + 21 phenylalanine [lysosome] + 809 Pi [lysosome] + 69 proline [lysosome] + 56 serine [lysosome] + 61 threonine [lysosome] + 19 tryptophan [lysosome] + 30 tyrosine [lysosome] + 48 valine [lysosome]
   Genes: CTSL

144. (No10)
   1.7806e-06 prot_O60911 [extracellular] + pmet_HMR_5276 [lysosome] → 809 ADP [lysosome] + 37 alanine [lysosome] + 42 arginine [lysosome] + 40 asparagine [lysosome] + 36 aspartate [lysosome] + 48 cysteine [lysosome] + 56 glutamate [lysosome] + 31 glutamine [lysosome] + 62 glycine [lysosome] + 810 H+ [lysosome] + 24 histidine [lysosome] + 22 isoleucine [lysosome] + 48 leucine [lysosome] + 49 lysine [lysosome] + 11 methionine [lysosome] + 21 phenylalanine [lysosome] + 809 Pi [lysosome] + 69 proline [lysosome] + 56 serine [lysosome] + 61 threonine [lysosome] + 19 tryptophan [lysosome] + 30 tyrosine [lysosome] + 48 valine [lysosome]
   Genes: CTSV

145. (No11)
   3.0525e-06 prot_P43235 [extracellular] + pmet_HMR_5276 [lysosome] → 809 ADP [lysosome] + 37 alanine [lysosome] + 42 arginine [lysosome] + 40 asparagine [lysosome] + 36 aspartate [lysosome] + 48 cysteine [lysosome] + 56 glutamate [lysosome] + 31 glutamine [lysosome] + 62 glycine [lysosome] + 810 H+ [lysosome] + 24 histidine [lysosome] + 22 isoleucine [lysosome] + 48 leucine [lysosome] + 49 lysine [lysosome] + 11 methionine [lysosome] + 21 phenylalanine [lysosome] + 809 Pi [lysosome] + 69 proline [lysosome] + 56 serine [lysosome] + 61 threonine [lysosome] + 19 tryptophan [lysosome] + 30 tyrosine [lysosome] + 48 valine [lysosome]
   Genes: CTSK

146. (No12)
   6.3131e-06 prot_P25774 [extracellular] + pmet_HMR_5276 [lysosome] → 809 ADP [lysosome] + 37 alanine [lysosome] + 42 arginine [lysosome] + 40 asparagine [lysosome] + 36 aspartate [lysosome] + 48 cysteine [lysosome] + 56 glutamate [lysosome] + 31 glutamine [lysosome] + 62 glycine [lysosome] + 810 H+ [lysosome] + 24 histidine [lysosome] + 22 isoleucine [lysosome] + 48 leucine [lysosome] + 49 lysine [lysosome] + 11 methionine [lysosome] + 21 phenylalanine [lysosome] + 809 Pi [lysosome] + 69 proline [lysosome] + 56 serine [lysosome] + 61 threonine [lysosome] + 19 tryptophan [lysosome] + 30 tyrosine [lysosome] + 48 valine [lysosome]
   Genes: CTSS

147. (No13)
   7.6313e-07 prot_P07858 [extracellular] + pmet_HMR_5276 [lysosome] → 809 ADP [lysosome] + 37 alanine [lysosome] + 42 arginine [lysosome] + 40 asparagine [lysosome] + 36 aspartate [lysosome] + 48 cysteine [lysosome] + 56 glutamate [lysosome] + 31 glutamine [lysosome] + 62 glycine [lysosome] + 810 H+ [lysosome] + 24 histidine [lysosome] + 22 isoleucine [lysosome] + 48 leucine [lysosome] + 49 lysine [lysosome] + 11 methionine [lysosome] + 21 phenylalanine [lysosome] + 809 Pi [lysosome] + 69 proline [lysosome] + 56 serine [lysosome] + 61 threonine [lysosome] + 19 tryptophan [lysosome] + 30 tyrosine [lysosome] + 48 valine [lysosome]
   Genes: CTSB

148. (No14)
   6.6677e-06 prot_O14773 [extracellular] + pmet_HMR_5276 [lysosome] → 809 ADP [lysosome] + 37 alanine [lysosome] + 42 arginine [lysosome] + 40 asparagine [lysosome] + 36 aspartate [lysosome] + 48 cysteine [lysosome] + 56 glutamate [lysosome] + 31 glutamine [lysosome] + 62 glycine [lysosome] + 810 H+ [lysosome] + 24 histidine [lysosome] + 22 isoleucine [lysosome] + 48 leucine [lysosome] + 49 lysine [lysosome] + 11 methionine [lysosome] + 21 phenylalanine [lysosome] + 809 Pi [lysosome] + 69 proline [lysosome] + 56 serine [lysosome] + 61 threonine [lysosome] + 19 tryptophan [lysosome] + 30 tyrosine [lysosome] + 48 valine [lysosome]
   Genes: TPP1

149. (No15)
   7.6313e-07 prot_P56202 [extracellular] + pmet_HMR_5276 [lysosome] → 809 ADP [lysosome] + 37 alanine [lysosome] + 42 arginine [lysosome] + 40 asparagine [lysosome] + 36 aspartate [lysosome] + 48 cysteine [lysosome] + 56 glutamate [lysosome] + 31 glutamine [lysosome] + 62 glycine [lysosome] + 810 H+ [lysosome] + 24 histidine [lysosome] + 22 isoleucine [lysosome] + 48 leucine [lysosome] + 49 lysine [lysosome] + 11 methionine [lysosome] + 21 phenylalanine [lysosome] + 809 Pi [lysosome] + 69 proline [lysosome] + 56 serine [lysosome] + 61 threonine [lysosome] + 19 tryptophan [lysosome] + 30 tyrosine [lysosome] + 48 valine [lysosome]
   Genes: CTSW

150. (No16)
   9.5785e-05 prot_Q9UBX1 [extracellular] + pmet_HMR_5276 [lysosome] → 809 ADP [lysosome] + 37 alanine [lysosome] + 42 arginine [lysosome] + 40 asparagine [lysosome] + 36 aspartate [lysosome] + 48 cysteine [lysosome] + 56 glutamate [lysosome] + 31 glutamine [lysosome] + 62 glycine [lysosome] + 810 H+ [lysosome] + 24 histidine [lysosome] + 22 isoleucine [lysosome] + 48 leucine [lysosome] + 49 lysine [lysosome] + 11 methionine [lysosome] + 21 phenylalanine [lysosome] + 809 Pi [lysosome] + 69 proline [lysosome] + 56 serine [lysosome] + 61 threonine [lysosome] + 19 tryptophan [lysosome] + 30 tyrosine [lysosome] + 48 valine [lysosome]
   Genes: CTSF

151. (No17)
   7.716e-07 prot_P14091 [extracellular] + pmet_HMR_5276 [lysosome] → 809 ADP [lysosome] + 37 alanine [lysosome] + 42 arginine [lysosome] + 40 asparagine [lysosome] + 36 aspartate [lysosome] + 48 cysteine [lysosome] + 56 glutamate [lysosome] + 31 glutamine [lysosome] + 62 glycine [lysosome] + 810 H+ [lysosome] + 24 histidine [lysosome] + 22 isoleucine [lysosome] + 48 leucine [lysosome] + 49 lysine [lysosome] + 11 methionine [lysosome] + 21 phenylalanine [lysosome] + 809 Pi [lysosome] + 69 proline [lysosome] + 56 serine [lysosome] + 61 threonine [lysosome] + 19 tryptophan [lysosome] + 30 tyrosine [lysosome] + 48 valine [lysosome]
   Genes: CTSE

152. (No18)
   7.6313e-07 prot_P43234 [extracellular] + pmet_HMR_5276 [lysosome] → 809 ADP [lysosome] + 37 alanine [lysosome] + 42 arginine [lysosome] + 40 asparagine [lysosome] + 36 aspartate [lysosome] + 48 cysteine [lysosome] + 56 glutamate [lysosome] + 31 glutamine [lysosome] + 62 glycine [lysosome] + 810 H+ [lysosome] + 24 histidine [lysosome] + 22 isoleucine [lysosome] + 48 leucine [lysosome] + 49 lysine [lysosome] + 11 methionine [lysosome] + 21 phenylalanine [lysosome] + 809 Pi [lysosome] + 69 proline [lysosome] + 56 serine [lysosome] + 61 threonine [lysosome] + 19 tryptophan [lysosome] + 30 tyrosine [lysosome] + 48 valine [lysosome]
   Genes: CTSO

153. (arm)
   621 ATP + 1242 H2O + prothrombin → pmet_HMR_5278  (lysosome)
   Genes: CTSA or CTSG or LGMN or CTSZ or CTSH or CTSC or CTSD or NAPSA or CTSL or CTSV or CTSK or CTSS or CTSB or TPP1 or CTSW or CTSF or CTSE or CTSO

154. (No1)
   1.5632e-07 prot_P10619 [extracellular] + pmet_HMR_5278 [lysosome] → 621 ADP [lysosome] + 42 alanine [lysosome] + 44 arginine [lysosome] + 25 asparagine [lysosome] + 35 aspartate [lysosome] + 26 cysteine [lysosome] + 51 glutamate [lysosome] + 26 glutamine [lysosome] + 49 glycine [lysosome] + 634 H+ [lysosome] + 13 histidine [lysosome] + 22 isoleucine [lysosome] + 51 leucine [lysosome] + 29 lysine [lysosome] + 9 methionine [lysosome] + 21 phenylalanine [lysosome] + 621 Pi [lysosome] + 33 proline [lysosome] + 38 serine [lysosome] + 36 threonine [lysosome] + 14 tryptophan [lysosome] + 21 tyrosine [lysosome] + 37 valine [lysosome]
   Genes: CTSA

155. (No2)
   2.7778e-06 prot_P08311 [extracellular] + pmet_HMR_5278 [lysosome] → 621 ADP [lysosome] + 42 alanine [lysosome] + 44 arginine [lysosome] + 25 asparagine [lysosome] + 35 aspartate [lysosome] + 26 cysteine [lysosome] + 51 glutamate [lysosome] + 26 glutamine [lysosome] + 49 glycine [lysosome] + 634 H+ [lysosome] + 13 histidine [lysosome] + 22 isoleucine [lysosome] + 51 leucine [lysosome] + 29 lysine [lysosome] + 9 methionine [lysosome] + 21 phenylalanine [lysosome] + 621 Pi [lysosome] + 33 proline [lysosome] + 38 serine [lysosome] + 36 threonine [lysosome] + 14 tryptophan [lysosome] + 21 tyrosine [lysosome] + 37 valine [lysosome]
   Genes: CTSG

156. (No3)
   6.0386e-06 prot_Q99538 [extracellular] + pmet_HMR_5278 [lysosome] → 621 ADP [lysosome] + 42 alanine [lysosome] + 44 arginine [lysosome] + 25 asparagine [lysosome] + 35 aspartate [lysosome] + 26 cysteine [lysosome] + 51 glutamate [lysosome] + 26 glutamine [lysosome] + 49 glycine [lysosome] + 634 H+ [lysosome] + 13 histidine [lysosome] + 22 isoleucine [lysosome] + 51 leucine [lysosome] + 29 lysine [lysosome] + 9 methionine [lysosome] + 21 phenylalanine [lysosome] + 621 Pi [lysosome] + 33 proline [lysosome] + 38 serine [lysosome] + 36 threonine [lysosome] + 14 tryptophan [lysosome] + 21 tyrosine [lysosome] + 37 valine [lysosome]
   Genes: LGMN

157. (No4)
   4.5687e-05 prot_Q9UBR2 [extracellular] + pmet_HMR_5278 [lysosome] → 621 ADP [lysosome] + 42 alanine [lysosome] + 44 arginine [lysosome] + 25 asparagine [lysosome] + 35 aspartate [lysosome] + 26 cysteine [lysosome] + 51 glutamate [lysosome] + 26 glutamine [lysosome] + 49 glycine [lysosome] + 634 H+ [lysosome] + 13 histidine [lysosome] + 22 isoleucine [lysosome] + 51 leucine [lysosome] + 29 lysine [lysosome] + 9 methionine [lysosome] + 21 phenylalanine [lysosome] + 621 Pi [lysosome] + 33 proline [lysosome] + 38 serine [lysosome] + 36 threonine [lysosome] + 14 tryptophan [lysosome] + 21 tyrosine [lysosome] + 37 valine [lysosome]
   Genes: CTSZ

158. (No5)
   0.00010979 prot_P09668 [extracellular] + pmet_HMR_5278 [lysosome] → 621 ADP [lysosome] + 42 alanine [lysosome] + 44 arginine [lysosome] + 25 asparagine [lysosome] + 35 aspartate [lysosome] + 26 cysteine [lysosome] + 51 glutamate [lysosome] + 26 glutamine [lysosome] + 49 glycine [lysosome] + 634 H+ [lysosome] + 13 histidine [lysosome] + 22 isoleucine [lysosome] + 51 leucine [lysosome] + 29 lysine [lysosome] + 9 methionine [lysosome] + 21 phenylalanine [lysosome] + 621 Pi [lysosome] + 33 proline [lysosome] + 38 serine [lysosome] + 36 threonine [lysosome] + 14 tryptophan [lysosome] + 21 tyrosine [lysosome] + 37 valine [lysosome]
   Genes: CTSH

159. (No6)
   9.4805e-07 prot_P53634 [extracellular] + pmet_HMR_5278 [lysosome] → 621 ADP [lysosome] + 42 alanine [lysosome] + 44 arginine [lysosome] + 25 asparagine [lysosome] + 35 aspartate [lysosome] + 26 cysteine [lysosome] + 51 glutamate [lysosome] + 26 glutamine [lysosome] + 49 glycine [lysosome] + 634 H+ [lysosome] + 13 histidine [lysosome] + 22 isoleucine [lysosome] + 51 leucine [lysosome] + 29 lysine [lysosome] + 9 methionine [lysosome] + 21 phenylalanine [lysosome] + 621 Pi [lysosome] + 33 proline [lysosome] + 38 serine [lysosome] + 36 threonine [lysosome] + 14 tryptophan [lysosome] + 21 tyrosine [lysosome] + 37 valine [lysosome]
   Genes: CTSC

160. (No7)
   8.8464e-06 prot_P07339 [extracellular] + pmet_HMR_5278 [lysosome] → 621 ADP [lysosome] + 42 alanine [lysosome] + 44 arginine [lysosome] + 25 asparagine [lysosome] + 35 aspartate [lysosome] + 26 cysteine [lysosome] + 51 glutamate [lysosome] + 26 glutamine [lysosome] + 49 glycine [lysosome] + 634 H+ [lysosome] + 13 histidine [lysosome] + 22 isoleucine [lysosome] + 51 leucine [lysosome] + 29 lysine [lysosome] + 9 methionine [lysosome] + 21 phenylalanine [lysosome] + 621 Pi [lysosome] + 33 proline [lysosome] + 38 serine [lysosome] + 36 threonine [lysosome] + 14 tryptophan [lysosome] + 21 tyrosine [lysosome] + 37 valine [lysosome]
   Genes: CTSD

161. (No8)
   7.716e-07 prot_O96009 [extracellular] + pmet_HMR_5278 [lysosome] → 621 ADP [lysosome] + 42 alanine [lysosome] + 44 arginine [lysosome] + 25 asparagine [lysosome] + 35 aspartate [lysosome] + 26 cysteine [lysosome] + 51 glutamate [lysosome] + 26 glutamine [lysosome] + 49 glycine [lysosome] + 634 H+ [lysosome] + 13 histidine [lysosome] + 22 isoleucine [lysosome] + 51 leucine [lysosome] + 29 lysine [lysosome] + 9 methionine [lysosome] + 21 phenylalanine [lysosome] + 621 Pi [lysosome] + 33 proline [lysosome] + 38 serine [lysosome] + 36 threonine [lysosome] + 14 tryptophan [lysosome] + 21 tyrosine [lysosome] + 37 valine [lysosome]
   Genes: NAPSA

162. (No9)
   5.5556e-06 prot_P07711 [extracellular] + pmet_HMR_5278 [lysosome] → 621 ADP [lysosome] + 42 alanine [lysosome] + 44 arginine [lysosome] + 25 asparagine [lysosome] + 35 aspartate [lysosome] + 26 cysteine [lysosome] + 51 glutamate [lysosome] + 26 glutamine [lysosome] + 49 glycine [lysosome] + 634 H+ [lysosome] + 13 histidine [lysosome] + 22 isoleucine [lysosome] + 51 leucine [lysosome] + 29 lysine [lysosome] + 9 methionine [lysosome] + 21 phenylalanine [lysosome] + 621 Pi [lysosome] + 33 proline [lysosome] + 38 serine [lysosome] + 36 threonine [lysosome] + 14 tryptophan [lysosome] + 21 tyrosine [lysosome] + 37 valine [lysosome]
   Genes: CTSL

163. (No10)
   1.7806e-06 prot_O60911 [extracellular] + pmet_HMR_5278 [lysosome] → 621 ADP [lysosome] + 42 alanine [lysosome] + 44 arginine [lysosome] + 25 asparagine [lysosome] + 35 aspartate [lysosome] + 26 cysteine [lysosome] + 51 glutamate [lysosome] + 26 glutamine [lysosome] + 49 glycine [lysosome] + 634 H+ [lysosome] + 13 histidine [lysosome] + 22 isoleucine [lysosome] + 51 leucine [lysosome] + 29 lysine [lysosome] + 9 methionine [lysosome] + 21 phenylalanine [lysosome] + 621 Pi [lysosome] + 33 proline [lysosome] + 38 serine [lysosome] + 36 threonine [lysosome] + 14 tryptophan [lysosome] + 21 tyrosine [lysosome] + 37 valine [lysosome]
   Genes: CTSV

164. (No11)
   3.0525e-06 prot_P43235 [extracellular] + pmet_HMR_5278 [lysosome] → 621 ADP [lysosome] + 42 alanine [lysosome] + 44 arginine [lysosome] + 25 asparagine [lysosome] + 35 aspartate [lysosome] + 26 cysteine [lysosome] + 51 glutamate [lysosome] + 26 glutamine [lysosome] + 49 glycine [lysosome] + 634 H+ [lysosome] + 13 histidine [lysosome] + 22 isoleucine [lysosome] + 51 leucine [lysosome] + 29 lysine [lysosome] + 9 methionine [lysosome] + 21 phenylalanine [lysosome] + 621 Pi [lysosome] + 33 proline [lysosome] + 38 serine [lysosome] + 36 threonine [lysosome] + 14 tryptophan [lysosome] + 21 tyrosine [lysosome] + 37 valine [lysosome]
   Genes: CTSK

165. (No12)
   6.3131e-06 prot_P25774 [extracellular] + pmet_HMR_5278 [lysosome] → 621 ADP [lysosome] + 42 alanine [lysosome] + 44 arginine [lysosome] + 25 asparagine [lysosome] + 35 aspartate [lysosome] + 26 cysteine [lysosome] + 51 glutamate [lysosome] + 26 glutamine [lysosome] + 49 glycine [lysosome] + 634 H+ [lysosome] + 13 histidine [lysosome] + 22 isoleucine [lysosome] + 51 leucine [lysosome] + 29 lysine [lysosome] + 9 methionine [lysosome] + 21 phenylalanine [lysosome] + 621 Pi [lysosome] + 33 proline [lysosome] + 38 serine [lysosome] + 36 threonine [lysosome] + 14 tryptophan [lysosome] + 21 tyrosine [lysosome] + 37 valine [lysosome]
   Genes: CTSS

166. (No13)
   7.6313e-07 prot_P07858 [extracellular] + pmet_HMR_5278 [lysosome] → 621 ADP [lysosome] + 42 alanine [lysosome] + 44 arginine [lysosome] + 25 asparagine [lysosome] + 35 aspartate [lysosome] + 26 cysteine [lysosome] + 51 glutamate [lysosome] + 26 glutamine [lysosome] + 49 glycine [lysosome] + 634 H+ [lysosome] + 13 histidine [lysosome] + 22 isoleucine [lysosome] + 51 leucine [lysosome] + 29 lysine [lysosome] + 9 methionine [lysosome] + 21 phenylalanine [lysosome] + 621 Pi [lysosome] + 33 proline [lysosome] + 38 serine [lysosome] + 36 threonine [lysosome] + 14 tryptophan [lysosome] + 21 tyrosine [lysosome] + 37 valine [lysosome]
   Genes: CTSB

167. (No14)
   6.6677e-06 prot_O14773 [extracellular] + pmet_HMR_5278 [lysosome] → 621 ADP [lysosome] + 42 alanine [lysosome] + 44 arginine [lysosome] + 25 asparagine [lysosome] + 35 aspartate [lysosome] + 26 cysteine [lysosome] + 51 glutamate [lysosome] + 26 glutamine [lysosome] + 49 glycine [lysosome] + 634 H+ [lysosome] + 13 histidine [lysosome] + 22 isoleucine [lysosome] + 51 leucine [lysosome] + 29 lysine [lysosome] + 9 methionine [lysosome] + 21 phenylalanine [lysosome] + 621 Pi [lysosome] + 33 proline [lysosome] + 38 serine [lysosome] + 36 threonine [lysosome] + 14 tryptophan [lysosome] + 21 tyrosine [lysosome] + 37 valine [lysosome]
   Genes: TPP1

Subsystem: Protein degradation